One subsystem of Path2Models BMID000000140909, a genome-scale metabolic model of Pseudomonas aeruginosa (strain ATCC 15692 / PAO1 / 1C / PRS 101 / LMG 12228): 2 reactions and 1 gene.
The model assigns no subsystems; reactions are grouped by the KEGG pathway of their KEGG reaction, so a group may be only a fragment of its pathway. Arrows are two-way because the pipeline did not curate directions.

1. delta2-isopentenyl-diphosphate:tRNA isopentenyltransferase, EC 2.5.1.75, 2.5.1.8
   Dimethylallyl diphosphate + polynucleotide <-> diphosphate(3-) + tRNA containing 6-isopentenyladenosine  (intracellular)
   Genes: miaA

2. R08078
   cis-zeatin riboside monophosphate <-> cis-prenyl-tRNA  (intracellular)

Subsystem: Zeatin biosynthesis